180311.0 (lanl/friendlyNets): genome-scale metabolic model of Hespellia stercorisuis
File 180311.0.xml in the GitHub repository lanl/friendlyNets.

The model has 1115 reactions, 1062 metabolites and 828 genes. Metabolites by compartment: cytosol 957, extracellular space 105.
The model file names no subsystems; reactions are grouped by the subsystem or pathway that their identifiers have in BiGG, VMH, KEGG or MetaCyc, so a group may be only a fragment of its pathway.

Subsystems (reactions, genes):
- Reactions with no subsystem: 265, 223
- Transport: 121, 145
- Exchange and demand reactions: 108, 0
- Purine metabolism: 61, 55
- Pyrimidine metabolism: 50, 37
- Porphyrin and chlorophyll metabolism: 34, 18
- Fatty acid biosynthesis: 23, 11
- Glycine, serine and threonine metabolism: 22, 42
- Phenylalanine, tyrosine and tryptophan biosynthesis: 21, 21
- Glycolysis / Gluconeogenesis: 16, 29
- Nicotinate and nicotinamide metabolism: 16, 15
- Arginine and proline metabolism: 15, 12
- Amino sugar and nucleotide sugar metabolism: 15, 14
- Cysteine and methionine metabolism: 14, 22
- Alanine, aspartate and glutamate metabolism: 14, 26
- Lysine biosynthesis: 14, 10
- Terpenoid backbone biosynthesis: 14, 8
- Folate biosynthesis: 12, 11
- Pantothenate and CoA biosynthesis: 12, 7
- Pentose phosphate pathway: 12, 27
- Pentose and glucuronate interconversions: 11, 16
- Histidine metabolism: 11, 11
- Ubiquinone and other terpenoid-quinone biosynthesis: 11, 7
- One carbon pool by folate: 10, 12
- Valine, leucine and isoleucine biosynthesis: 10, 10
- Galactose metabolism: 10, 15
- Riboflavin metabolism: 9, 5
- biotin biosynthesis I: 9, 4
- Thiamine metabolism: 8, 7
- Propanoate metabolism: 8, 18
- Pyruvate metabolism: 8, 9
- Peptidoglycan biosynthesis: 7, 5
- Starch and sucrose metabolism: 7, 11
- Citrate cycle (TCA cycle): 7, 8
- Fructose and mannose metabolism: 6, 6
- Vitamin B6 metabolism: 6, 4
- Biotin metabolism: 6, 1
- Streptomycin biosynthesis: 5, 7
- Glycerolipid metabolism: 5, 11
- Valine, leucine and isoleucine degradation: 5, 3
- Glycerophospholipid metabolism: 5, 3
- Glyoxylate and dicarboxylate metabolism: 5, 8
- Methane metabolism: 4, 6
- superpathway of chorismate metabolism: 4, 2
- molybdenum cofactor biosynthesis: 4, 5
- Phenylalanine metabolism: 3, 12
- Carbon fixation in photosynthetic organisms: 3, 9
- D-Glutamine and D-glutamate metabolism: 3, 3
- Phosphonate and phosphinate metabolism: 3, 4
- ubiquinol-8 biosynthesis (eukaryotic): 3, 0
- glycine biosynthesis II: 3, 0
- Benzoate degradation: 2, 3
- Taurine and hypotaurine metabolism: 2, 3
- Lipoic acid metabolism: 2, 3
- D-Alanine metabolism: 2, 2
- enterobacterial common antigen biosynthesis: 2, 1
- thiazole biosynthesis II (aerobic bacteria): 2, 2
- L-methionine biosynthesis I: 2, 0
- Biosynthesis of siderophore group nonribosomal peptides: 1, 1
- S-adenosyl-L-methionine cycle I: 1, 1
- (aminomethyl)phosphonate degradation: 1, 1
- Fatty Acid Degradation: 1, 1
- poly(ribitol phosphate) wall teichoic acid biosynthesis I (B. subtilis): 1, 1
- L-lysine biosynthesis I: 1, 1
- citrate lyase activation: 1, 1
- choline-O-sulfate degradation: 1, 1
- rubber biosynthesis: 1, 1
- Butanoate metabolism: 1, 2
- glycerol degradation V: 1, 4
- Glutathione metabolism: 1, 1
- ATP biosynthesis: 1, 7
- Geraniol degradation: 1, 1
- superpathway of methylglyoxal degradation: 1, 1
- aerobic respiration I (cytochrome c): 1, 1
- acetoin degradation: 1, 2
- ophiobolin F biosynthesis: 1, 1
- Sulfur metabolism: 1, 3
- phenylmercury acetate degradation: 1, 1
- Fatty acid elongation: 1, 1
- Selenocompound metabolism: 1, 1
- Synthesis and degradation of ketone bodies: 1, 1
- beta-Alanine metabolism: 1, 1
- Lipopolysaccharide biosynthesis: 1, 2
- 9-decynoate biosynthesis: 1, 2
- sedoheptulose bisphosphate bypass: 1, 4
- thiamine diphosphate biosynthesis I (E. coli): 1, 2
- thiazole biosynthesis I (facultative anaerobic bacteria): 1, 1
- pyruvate fermentation to acetate and lactate I: 1, 3
- S-methyl-5'-thioadenosine degradation III: 1, 1
- methylerythritol phosphate pathway I: 1, 1
- superpathway of fucose and rhamnose degradation: 1, 1
- glycogen degradation I: 1, 3
- Nitrogen metabolism: 1, 0
- Lysine degradation: 1, 0
- Tryptophan metabolism: 1, 0
- L-lysine degradation VII: 1, 0
- trehalose biosynthesis I: 1, 0
- pyridoxal 5'-phosphate biosynthesis II: 1, 0
- L-histidine degradation V: 1, 0
- mixed acid fermentation: 1, 0
- L-cysteine degradation II: 1, 0

Biomass reaction biomass: 0.00719528 Siroheme + 0.00719528 Mn2+ + 0.00309563 Stearoyllipoteichoic acid (n=24), linked, unsubstituted + 0.00309563 Stearoyllipoteichoic acid (n=24), linked, glucose substituted + 0.00719528 Heme + 0.00309563 Stearoyllipoteichoic acid (n=24), linked, N-acetyl-D-glucosamine + 0.00309563 tcam + 0.00309563 Stearoyllipoteichoic acid (n=24), linked, D-alanine substituted + 0.00719528 Cl- + 0.0116907 dGTP + 0.00719528 S-Adenosyl-L-methionine + 0.409331 Glycine + 0.176189 L-Phenylalanine + RNA transcription + Protein biosynthesis + 0.161028 L-Proline + 0.00719528 Calomide + 0.00719528 Tetrahydrofolate + 0.00719528 FAD + 0.0544956 L-Tryptophan + 0.0151845 TTP + 0.0424026 GTP + 0.00309563 glycerol teichoic acid (n=45), linked, unsubstituted + 0.11104 L-Tyrosine + 0.0251172 Phosphatidylglycerol dioctadecanoyl + 0.186842 L-Threonine + 0.267561 L-Alanine + 0.00719528 Sulfate + 0.0261242 CTP + 0.261005 L-Glutamine + 0.0251172 phosphatidylethanolamine dioctadecanoyl + 41.2914 ATP + 0.00719528 NADP + 0.056954 L-Cysteine + 0.00719528 Fe2+ + 0.00719528 BIOT + 0.193398 L-Arginine + 0.00719528 Putrescine + 0.34746 L-Leucine + 0.00719528 UDP-N-acetylglucosamine + 0.0251172 Stearoylcardiolipin (B. subtilis) + 0.00719528 CoA + 0.00719528 ACP + 0.00719528 Spermidine + 0.148326 L-Aspartate + 0.00719528 TPP + 0.00309563 glycerol teichoic acid (n=45), linked, D-ala substituted + 0.00719528 Mg + 0.00309563 Bactoprenyl diphosphate + 0.00719528 NAD + DNA replication + 0.261005 L-Glutamate + 0.00309563 Peptidoglycan polymer (n subunits) + 0.0151845 dATP + 0.00719528 FMN + 0.00719528 Ca2+ + 0.00719528 K+ + 0.216753 L-Serine + 0.00719528 GSH + 0.00719528 Zn2+ + 0.00719528 Menaquinone 8 + 0.307716 L-Valine + 0.148326 L-Asparagine + 41.257 H+ + 0.0819482 L-Histidine + 0.113498 L-Methionine + 0.0116907 dCTP + 0.00719528 Riboflavin + 0.270429 L-Isoleucine + 0.0282247 UTP + 0.00719528 5-Methyltetrahydrofolate + 0.00719528 fe3 + 0.323695 L-Lysine + 0.00719528 10-Formyltetrahydrofolate + 0.00309563 glycerol teichoic acid (n=45), linked, glucose substituted + 0.00719528 Ubiquinone-8 + 0.00719528 Co2+ + 0.00719528 Cu2+ + 0.00719528 Pyridoxal phosphate + 0.00719528 2-Demethylmenaquinone 8 => 0.00719528 Cobinamide + 0.00719528 apo-ACP + Biomass + 41.2498 Phosphate + 0.00719528 Dimethylbenzimidazole + 41.257 ADP + 0.0123825 Peptidoglycan polymer (n-1 subunits) + 45.354 H2O + 0.184897 PPi